One subsystem of EMBL GEMs Collinsella aerofaciens ATCC 25986, a genome-scale metabolic model of Collinsella aerofaciens ATCC 25986: 13 reactions and 3 genes.
The model file names no subsystems; reactions are grouped by the subsystem or pathway that their identifiers have in BiGG, VMH, KEGG or MetaCyc, so a group may be only a fragment of its pathway.

1. Murein D,D-endopeptidase (murein3px4p) (periplasm)
   H2O + Two disacharide linked murein units, tripeptide crosslinked tetrapeptide (A2pm->D-ala) (middle of chain) → Two linked disacharide tetrapeptide and tripeptide murein units (uncrosslinked, middle of chain)  (periplasm)

2. Murein lytic transglycosylase (murein4p3p) (periplasm)
   Two linked disacharide tetrapeptide and tripeptide murein units (uncrosslinked, middle of chain) → N-Acetyl-D-glucosamine(anhydrous)N-Acetylmuramyl-tripeptide + N-Acetyl-D-glucosamine(anhydrous)N-Acetylmuramyl-tetrapeptide  (periplasm)
   Genes: GXM19_RS00200

3. GlcNAc-anhMurNAc tripeptide transport in via proton symport (periplasm)
   N-Acetyl-D-glucosamine(anhydrous)N-Acetylmuramyl-tripeptide [periplasm] + H+ [periplasm] → N-Acetyl-D-glucosamine(anhydrous)N-Acetylmuramyl-tripeptide [cytosol] + H+ [cytosol]

4. N-Acetyl-D-glucosamine(anhydrous)N-Acetylmuramyl-tripeptide amidase
   N-Acetyl-D-glucosamine(anhydrous)N-Acetylmuramyl-tripeptide + H2O → L-alanine-D-glutamate-meso-2,6-diaminoheptanedioate + N-Acetyl-D-glucosamine(anhydrous)N-Acetylmuramic acid  (cytosol)
   Genes: WP_040359792.1

5. L-alanyl-gamma-D-glutamyl-meso-diaminopimelate hydrolase
   L-alanine-D-glutamate-meso-2,6-diaminoheptanedioate + H2O → Meso-2,6-Diaminoheptanedioate + L-alanine-D-glutamate  (cytosol)

6. L-alanyl-gamma-glutamate epimerase, EC 5.1.1.20
   L-alanine-D-glutamate ⇌ L-alanine-L-glutamate  (cytosol)

7. L-alanyl-gamma-L-glutamate peptidase, EC 3.4.13.18
   L-alanine-L-glutamate + H2O → L-Alanine + L-Glutamate  (cytosol)
   Genes: GXM19_RS05710

8. N-Acetyl-D-glucosamine(anhydrous)N-Acetylmuramyl beta -1,4-N-acetylglucosaminidase
   N-Acetyl-D-glucosamine(anhydrous)N-Acetylmuramic acid + H2O → N-Acetyl-D-glucosamine + 1,6-anhydrous-N-Acetylmuramate  (cytosol)

9. N-acetylglucosamine kinase, EC 2.7.1.59
   N-Acetyl-D-glucosamine + ATP → N-Acetyl-D-glucosamine 6-phosphate + ADP + H+  (cytosol)

10. 1,6-anhydrous-N-Acetylmuramate kinase
   1,6-anhydrous-N-Acetylmuramate + ATP + H2O → N-acetylmuramate 6-phosphate + ADP + H+  (cytosol)

11. GlcNAc-anhMurNAc tetrapeptide transport in via proton symport (periplasm)
   N-Acetyl-D-glucosamine(anhydrous)N-Acetylmuramyl-tetrapeptide [periplasm] + H+ [periplasm] → N-Acetyl-D-glucosamine(anhydrous)N-Acetylmuramyl-tetrapeptide [cytosol] + H+ [cytosol]

12. N-Acetyl-D-glucosamine(anhydrous)N-Acetylmuramyl-tetrapeptide L,D-carboxypeptidase
   N-Acetyl-D-glucosamine(anhydrous)N-Acetylmuramyl-tetrapeptide + H2O → D-Alanine + N-Acetyl-D-glucosamine(anhydrous)N-Acetylmuramyl-tripeptide  (cytosol)

13. Murein L,D-endopeptidase (murein5px3p) (periplasm)
   H2O + Two disacharide linked murein units, pentapeptide corsslinked tripeptide (A2pm->A2pm) (middle of chain) → Two linked disacharide pentapeptide and tripeptide murein units (uncrosslinked, middle of chain)  (periplasm)

Genes: WP_040359792.1, GXM19_RS05710, GXM19_RS00200

Subsystem: Murein Recycling